Path2Models BMID000000142078: Glucosinolate biosynthesis
Organism: Dehalococcoides mccartyi BTF08
3 reactions and 1 gene.
The model assigns no subsystems; reactions are grouped by the KEGG pathway of their KEGG reaction, so a group may be only a fragment of its pathway. Arrows are two-way because the pipeline did not curate directions.

reaction | equation | compartment | EC | gene rule | PMID
L-Valine:2-oxoglutarate aminotransferase | 3-methyl-2-oxobutanoate + L-glutamate <=> L-valine zwitterion + 2-oxoglutarate | intracellular | 2.6.1.42, 2.6.1.6 | btf_9 | -
L-Isoleucine:2-oxoglutarate aminotransferase | 2-oxoglutarate + L-isoleucine zwitterion <=> (S)-3-methyl-2-oxovalerate + L-glutamate | intracellular | 2.6.1.42, 2.6.1.67 | btf_9 | -
L-Leucine:2-oxoglutarate aminotransferase | 4-methyl-2-oxopentanoate + L-glutamate <=> L-leucine zwitterion + 2-oxoglutarate | intracellular | 2.6.1.42, 2.6.1.6, 2.6.1.67 | btf_9 | -